beta-Alanine metabolism in Prevotella intermedia
Subsystem of 28131.7 (emmamglass/PATHGENN), a genome-scale metabolic model of Prevotella intermedia. It holds 3 reactions and 3 genes.
The model file names no subsystems; reactions are grouped by the subsystem or pathway that their identifiers have in BiGG, VMH, KEGG or MetaCyc, so a group may be only a fragment of its pathway.
Gene identifiers with a prefix, such as lbj:LBJ_1648, appear to be sequence matches in KEGG and can belong to other species.

1. Propanoyl-Coa:(Acceptor) 2,3-Oxidoreductase, EC 1.3.99.3
   Acrylyl-CoA + FADH2 → FAD + Propionyl-CoA  (cytosol)
   Genes: lbj:LBJ_1648

2. L-Aspartate 1-Carboxy-Lyase (Beta-Alanine-Forming), EC 4.1.1.11, 4.1.1.15
   L-Aspartate + H+ → beta-Alanine + CO2  (cytosol)
   Genes: pit:PIN17_0094

3. Pantoate:Beta-Alanine Ligase (Amp-Forming), EC 6.3.2.1
   beta-Alanine + ATP + Pantoate → PAN + PPi + AMP + 2 H+  (cytosol)
   Genes: pit:PIN17_0093